One subsystem of Male whole body metabolic reconstruction, Harvetta. (Digital-Metabolic-Twin-Centre/gpuGEM), a genome-scale metabolic model of Homo sapiens: 179 reactions and 43 genes (part 2 of 2).

- NAD + Coenzyme A + Malonic semialdehyde → NADH + Carbon dioxide + Acetyl-CoA in the mitochondrion. "Methylmalonate-Semialdehyde Dehydrogenase (Malonic Semialdehyde), Mitochondrial" (EC 1.2.1.-, 1.2.1.18, 1.2.1.27), encoded by ALDH6A1. KEGG R00705; MetaNetX MNXR101665.
- 2 Propionyl-CoA ⇌ Coenzyme A + 2-Methyl-3-Oxo-Valeryl Coenzyme A in the mitochondrion. Formation of 2-Methyl-3-Oxo-Valeryl Coa, encoded by ACAT1.
- Water + 2-Methyl-3-Oxo-Valeryl Coenzyme A → Hydrogen Ion + Coenzyme A + 2-Methyl-3-Oxo-Valerate in the mitochondrion. Formation of 2-Methyl-3-Oxo-Valerate, no gene assigned.
- Hydrogen Ion + NADH + 2-Methyl-3-Oxo-Valerate ⇌ NAD + 2-Methyl-3-Hydroxy-Valerate in the cytosol. Formation of 2-Methyl-3-Hydroxy-Valerate, no gene assigned.
- Coenzyme A + Adenosine triphosphate + Propionic acid → Propionyl-CoA + Adenosine monophosphate + Pyrophosphate in the mitochondrion. Acetate Coenzyme A Ligase (AMP-Forming) (EC 6.2.1.17), encoded by ACSS1 or ACSS3. MetaNetX MNXR95222.
- 2 Propionyl-CoA ⇌ Coenzyme A + 2-Methyl-3-Oxo-Valeryl Coenzyme A in the mitochondrion. Formation of 2-Methyl-3-Oxo-Valeryl Coa, encoded by ACAT1.
- Water + 2-Methyl-3-Oxo-Valeryl Coenzyme A → Hydrogen Ion + Coenzyme A + 2-Methyl-3-Oxo-Valerate in the mitochondrion. Formation of 2-Methyl-3-Oxo-Valerate, no gene assigned.
- Hydrogen Ion + Acetoacetic acid → Carbon dioxide + Acetone in the mitochondrion. "Acetoacetate Decarboxylation (Irreversible), Mitochondrial" (EC 4.1.1.4), no gene assigned. KEGG R01366; MetaNetX MNXR95442.
- 2 Hydrogen Ion + NADPH + Malonyl-CoA ⇌ Water + NADP + Malonyl-CoA semialdehyde in the mitochondrion. 3-Oxopropionyl Coenzyme A:NAD+ Oxidoreductase (EC 1.14.14.1), no gene assigned. KEGG R00744.
- NADP + 3-Hydroxypropionyl-CoA ⇌ Hydrogen Ion + NADPH + Malonyl-CoA semialdehyde in the mitochondrion. HMR_9804 (EC 1.1.1.-), encoded by HSD17B14 or HSD3B7 or DHRS2 or HTATIP2 or HSD17B8 or RDH10 or MDH1B or RDH12 or CBR4 or CTBP1 or RDH13 or BDH2 or HSD11B1L or SDR9C7 or SDR16C5 or HSD11B2 or SDR42E2 or SDR42E1 or WWOX or AKR1C1 or AKR1C8 or ADH5 or AKR1B10 or HSD17B11 or AKR1C4 or HSD17B8 or HSD17B8 or AKR1B15 or HSD17B8 or HSD17B8 or HSD17B8 or RDH14. KEGG R04919.
- NAD + Hydroxypropionic acid → Hydrogen Ion + NADH + Malonic semialdehyde in the mitochondrion. 3-Hydroxypropanoate:NAD+ Oxidoreductase (EC 1.1.1.59), no gene assigned. KEGG R01608; MetaNetX MNXR94902.
- NAD + Coenzyme A + Malonic semialdehyde → NADH + Carbon dioxide + Acetyl-CoA in the mitochondrion. "Methylmalonate-Semialdehyde Dehydrogenase (Malonic Semialdehyde), Mitochondrial" (EC 1.2.1.-, 1.2.1.18, 1.2.1.27), encoded by ALDH6A1. KEGG R00705; MetaNetX MNXR101665.
- Hydrogen Ion + NADH + 2-Methyl-3-Oxo-Valerate ⇌ NAD + 2-Methyl-3-Hydroxy-Valerate in the cytosol. Formation of 2-Methyl-3-Hydroxy-Valerate, no gene assigned.
- NAD + Hydroxypropionic acid → Hydrogen Ion + NADH + Malonic semialdehyde in the mitochondrion. 3-Hydroxypropanoate:NAD+ Oxidoreductase (EC 1.1.1.59), no gene assigned. KEGG R01608; MetaNetX MNXR94902.
- Hydrogen Ion + Acetoacetic acid → Carbon dioxide + Acetone in the mitochondrion. "Acetoacetate Decarboxylation (Irreversible), Mitochondrial" (EC 4.1.1.4), no gene assigned. KEGG R01366; MetaNetX MNXR95442.
- 2 Hydrogen Ion + NADPH + Malonyl-CoA ⇌ Water + NADP + Malonyl-CoA semialdehyde in the mitochondrion. 3-Oxopropionyl Coenzyme A:NAD+ Oxidoreductase (EC 1.14.14.1), no gene assigned. KEGG R00744.
- NADP + 3-Hydroxypropionyl-CoA ⇌ Hydrogen Ion + NADPH + Malonyl-CoA semialdehyde in the mitochondrion. HMR_9804 (EC 1.1.1.-), encoded by HSD17B14 or HSD3B7 or DHRS2 or HTATIP2 or HSD17B8 or RDH10 or MDH1B or RDH12 or CBR4 or CTBP1 or RDH13 or BDH2 or HSD11B1L or SDR9C7 or SDR16C5 or HSD11B2 or SDR42E2 or SDR42E1 or WWOX or AKR1C1 or AKR1C8 or ADH5 or AKR1B10 or HSD17B11 or AKR1C4 or HSD17B8 or HSD17B8 or AKR1B15 or HSD17B8 or HSD17B8 or HSD17B8 or RDH14. KEGG R04919.
- NAD + Coenzyme A + Malonic semialdehyde → NADH + Carbon dioxide + Acetyl-CoA in the mitochondrion. "Methylmalonate-Semialdehyde Dehydrogenase (Malonic Semialdehyde), Mitochondrial" (EC 1.2.1.-, 1.2.1.18, 1.2.1.27), encoded by ALDH6A1. KEGG R00705; MetaNetX MNXR101665.
- 2 Propionyl-CoA ⇌ Coenzyme A + 2-Methyl-3-Oxo-Valeryl Coenzyme A in the mitochondrion. Formation of 2-Methyl-3-Oxo-Valeryl Coa, encoded by ACAT1.
- Water + 2-Methyl-3-Oxo-Valeryl Coenzyme A → Hydrogen Ion + Coenzyme A + 2-Methyl-3-Oxo-Valerate in the mitochondrion. Formation of 2-Methyl-3-Oxo-Valerate, no gene assigned.
- Hydrogen Ion + NADH + 2-Methyl-3-Oxo-Valerate ⇌ NAD + 2-Methyl-3-Hydroxy-Valerate in the cytosol. Formation of 2-Methyl-3-Hydroxy-Valerate, no gene assigned.
- NAD + Hydroxypropionic acid → Hydrogen Ion + NADH + Malonic semialdehyde in the mitochondrion. 3-Hydroxypropanoate:NAD+ Oxidoreductase (EC 1.1.1.59), no gene assigned. KEGG R01608; MetaNetX MNXR94902.
- 2 Hydrogen Ion + NADPH + Malonyl-CoA ⇌ Water + NADP + Malonyl-CoA semialdehyde in the mitochondrion. 3-Oxopropionyl Coenzyme A:NAD+ Oxidoreductase (EC 1.14.14.1), no gene assigned. KEGG R00744.
- NADP + 3-Hydroxypropionyl-CoA ⇌ Hydrogen Ion + NADPH + Malonyl-CoA semialdehyde in the mitochondrion. HMR_9804 (EC 1.1.1.-), encoded by HSD17B14 or HSD3B7 or DHRS2 or HTATIP2 or HSD17B8 or RDH10 or MDH1B or RDH12 or CBR4 or CTBP1 or RDH13 or BDH2 or HSD11B1L or SDR9C7 or SDR16C5 or HSD11B2 or SDR42E2 or SDR42E1 or WWOX or AKR1C1 or AKR1C8 or ADH5 or AKR1B10 or HSD17B11 or AKR1C4 or HSD17B8 or HSD17B8 or AKR1B15 or HSD17B8 or HSD17B8 or HSD17B8 or RDH14. KEGG R04919.
- NAD + Coenzyme A + Malonic semialdehyde → NADH + Carbon dioxide + Acetyl-CoA in the mitochondrion. "Methylmalonate-Semialdehyde Dehydrogenase (Malonic Semialdehyde), Mitochondrial" (EC 1.2.1.-, 1.2.1.18, 1.2.1.27), encoded by ALDH6A1. KEGG R00705; MetaNetX MNXR101665.
- NAD + Coenzyme A + 2-Ketobutyric acid ⇌ NADH + Carbon dioxide + Propionyl-CoA in the mitochondrion. Ec:1.2.7.2, encoded by BCKDHA and BCKDHB and DLD and DBT.
- 2 Propionyl-CoA ⇌ Coenzyme A + 2-Methyl-3-Oxo-Valeryl Coenzyme A in the mitochondrion. Formation of 2-Methyl-3-Oxo-Valeryl Coa, encoded by ACAT1.
- Water + 2-Methyl-3-Oxo-Valeryl Coenzyme A → Hydrogen Ion + Coenzyme A + 2-Methyl-3-Oxo-Valerate in the mitochondrion. Formation of 2-Methyl-3-Oxo-Valerate, no gene assigned.
- NAD + Hydroxypropionic acid → Hydrogen Ion + NADH + Malonic semialdehyde in the mitochondrion. 3-Hydroxypropanoate:NAD+ Oxidoreductase (EC 1.1.1.59), no gene assigned. KEGG R01608; MetaNetX MNXR94902.
- Hydrogen Ion + Acetoacetic acid → Carbon dioxide + Acetone in the mitochondrion. "Acetoacetate Decarboxylation (Irreversible), Mitochondrial" (EC 4.1.1.4), no gene assigned. KEGG R01366; MetaNetX MNXR95442.
- 2 Hydrogen Ion + NADPH + Malonyl-CoA ⇌ Water + NADP + Malonyl-CoA semialdehyde in the mitochondrion. 3-Oxopropionyl Coenzyme A:NAD+ Oxidoreductase (EC 1.14.14.1), no gene assigned. KEGG R00744.
- NADP + 3-Hydroxypropionyl-CoA ⇌ Hydrogen Ion + NADPH + Malonyl-CoA semialdehyde in the mitochondrion. HMR_9804 (EC 1.1.1.-), encoded by HSD17B14 or HSD3B7 or DHRS2 or HTATIP2 or HSD17B8 or RDH10 or MDH1B or RDH12 or CBR4 or CTBP1 or RDH13 or BDH2 or HSD11B1L or SDR9C7 or SDR16C5 or HSD11B2 or SDR42E2 or SDR42E1 or WWOX or AKR1C1 or AKR1C8 or ADH5 or AKR1B10 or HSD17B11 or AKR1C4 or HSD17B8 or HSD17B8 or AKR1B15 or HSD17B8 or HSD17B8 or HSD17B8 or RDH14. KEGG R04919.
- NAD + Coenzyme A + Malonic semialdehyde → NADH + Carbon dioxide + Acetyl-CoA in the mitochondrion. "Methylmalonate-Semialdehyde Dehydrogenase (Malonic Semialdehyde), Mitochondrial" (EC 1.2.1.-, 1.2.1.18, 1.2.1.27), encoded by ALDH6A1. KEGG R00705; MetaNetX MNXR101665.
- 2 Propionyl-CoA ⇌ Coenzyme A + 2-Methyl-3-Oxo-Valeryl Coenzyme A in the mitochondrion. Formation of 2-Methyl-3-Oxo-Valeryl Coa, encoded by ACAT1.
- Water + 2-Methyl-3-Oxo-Valeryl Coenzyme A → Hydrogen Ion + Coenzyme A + 2-Methyl-3-Oxo-Valerate in the mitochondrion. Formation of 2-Methyl-3-Oxo-Valerate, no gene assigned.
- Hydrogen Ion + NADH + 2-Methyl-3-Oxo-Valerate ⇌ NAD + 2-Methyl-3-Hydroxy-Valerate in the cytosol. Formation of 2-Methyl-3-Hydroxy-Valerate, no gene assigned.
- Water + Oxalacetic acid + Propionyl-CoA → Hydrogen Ion + 2-Methylcitric acid + Coenzyme A in the cytosol. 2-Methylcitrate Synthase (EC 2.3.3.5), no gene assigned. KEGG R00931; MetaNetX MNXR101417.
- Hydrogen Ion + NADH + 2-Methyl-3-Oxo-Valerate ⇌ NAD + 2-Methyl-3-Hydroxy-Valerate in the cytosol. Formation of 2-Methyl-3-Hydroxy-Valerate, no gene assigned.
- NAD + Hydroxypropionic acid → Hydrogen Ion + NADH + Malonic semialdehyde in the mitochondrion. 3-Hydroxypropanoate:NAD+ Oxidoreductase (EC 1.1.1.59), no gene assigned. KEGG R01608; MetaNetX MNXR94902.
- 2 Hydrogen Ion + NADPH + Malonyl-CoA ⇌ Water + NADP + Malonyl-CoA semialdehyde in the mitochondrion. 3-Oxopropionyl Coenzyme A:NAD+ Oxidoreductase (EC 1.14.14.1), no gene assigned. KEGG R00744.
- NADP + 3-Hydroxypropionyl-CoA ⇌ Hydrogen Ion + NADPH + Malonyl-CoA semialdehyde in the mitochondrion. HMR_9804 (EC 1.1.1.-), encoded by HSD17B14 or HSD3B7 or DHRS2 or HTATIP2 or HSD17B8 or RDH10 or MDH1B or RDH12 or CBR4 or CTBP1 or RDH13 or BDH2 or HSD11B1L or SDR9C7 or SDR16C5 or HSD11B2 or SDR42E2 or SDR42E1 or WWOX or AKR1C1 or AKR1C8 or ADH5 or AKR1B10 or HSD17B11 or AKR1C4 or HSD17B8 or HSD17B8 or AKR1B15 or HSD17B8 or HSD17B8 or HSD17B8 or RDH14. KEGG R04919.
- Hydrogen Ion + Acetoacetic acid → Carbon dioxide + Acetone in the mitochondrion. "Acetoacetate Decarboxylation (Irreversible), Mitochondrial" (EC 4.1.1.4), no gene assigned. KEGG R01366; MetaNetX MNXR95442.
- NAD + Coenzyme A + Malonic semialdehyde → NADH + Carbon dioxide + Acetyl-CoA in the mitochondrion. "Methylmalonate-Semialdehyde Dehydrogenase (Malonic Semialdehyde), Mitochondrial" (EC 1.2.1.-, 1.2.1.18, 1.2.1.27), encoded by ALDH6A1. KEGG R00705; MetaNetX MNXR101665.
- NAD + Coenzyme A + 2-Ketobutyric acid ⇌ NADH + Carbon dioxide + Propionyl-CoA in the mitochondrion. Ec:1.2.7.2, encoded by BCKDHA and BCKDHB and DLD and DBT.
- 2 Propionyl-CoA ⇌ Coenzyme A + 2-Methyl-3-Oxo-Valeryl Coenzyme A in the mitochondrion. Formation of 2-Methyl-3-Oxo-Valeryl Coa, encoded by ACAT1.
- Water + 2-Methyl-3-Oxo-Valeryl Coenzyme A → Hydrogen Ion + Coenzyme A + 2-Methyl-3-Oxo-Valerate in the mitochondrion. Formation of 2-Methyl-3-Oxo-Valerate, no gene assigned.
- NAD + 2-Hydroxybutyric acid ⇌ Hydrogen Ion + NADH + 2-Ketobutyric acid in the cytosol. 2-Hydroxybutyrate:NAD+ Oxidoreductase (EC 1.1.1.27), encoded by LDHAL6B or LDHC or UEVLD or (LDHB and LDHA) or LDHA or LDHAL6A or LDHB or LDHC. KEGG R01000; MetaNetX MNXR94796.
- Hydrogen Ion + NADH + 2-Methyl-3-Oxo-Valerate ⇌ NAD + 2-Methyl-3-Hydroxy-Valerate in the cytosol. Formation of 2-Methyl-3-Hydroxy-Valerate, no gene assigned.
- Coenzyme A + Adenosine triphosphate + Propionic acid → Propionyl-CoA + Adenosine monophosphate + Pyrophosphate in the mitochondrion. Acetate Coenzyme A Ligase (AMP-Forming) (EC 6.2.1.17), encoded by ACSS1 or ACSS3. MetaNetX MNXR95222.
- 2 Propionyl-CoA ⇌ Coenzyme A + 2-Methyl-3-Oxo-Valeryl Coenzyme A in the mitochondrion. Formation of 2-Methyl-3-Oxo-Valeryl Coa, encoded by ACAT1.
- Water + 2-Methyl-3-Oxo-Valeryl Coenzyme A → Hydrogen Ion + Coenzyme A + 2-Methyl-3-Oxo-Valerate in the mitochondrion. Formation of 2-Methyl-3-Oxo-Valerate, no gene assigned.
- Hydrogen Ion + Acetoacetic acid → Carbon dioxide + Acetone in the mitochondrion. "Acetoacetate Decarboxylation (Irreversible), Mitochondrial" (EC 4.1.1.4), no gene assigned. KEGG R01366; MetaNetX MNXR95442.
- 2 Hydrogen Ion + NADPH + Malonyl-CoA ⇌ Water + NADP + Malonyl-CoA semialdehyde in the mitochondrion. 3-Oxopropionyl Coenzyme A:NAD+ Oxidoreductase (EC 1.14.14.1), no gene assigned. KEGG R00744.
- NADP + 3-Hydroxypropionyl-CoA ⇌ Hydrogen Ion + NADPH + Malonyl-CoA semialdehyde in the mitochondrion. HMR_9804 (EC 1.1.1.-), encoded by HSD17B14 or HSD3B7 or DHRS2 or HTATIP2 or HSD17B8 or RDH10 or MDH1B or RDH12 or CBR4 or CTBP1 or RDH13 or BDH2 or HSD11B1L or SDR9C7 or SDR16C5 or HSD11B2 or SDR42E2 or SDR42E1 or WWOX or AKR1C1 or AKR1C8 or ADH5 or AKR1B10 or HSD17B11 or AKR1C4 or HSD17B8 or HSD17B8 or AKR1B15 or HSD17B8 or HSD17B8 or HSD17B8 or RDH14. KEGG R04919.
- NAD + Hydroxypropionic acid → Hydrogen Ion + NADH + Malonic semialdehyde in the mitochondrion. 3-Hydroxypropanoate:NAD+ Oxidoreductase (EC 1.1.1.59), no gene assigned. KEGG R01608; MetaNetX MNXR94902.
- NAD + Coenzyme A + Malonic semialdehyde → NADH + Carbon dioxide + Acetyl-CoA in the mitochondrion. "Methylmalonate-Semialdehyde Dehydrogenase (Malonic Semialdehyde), Mitochondrial" (EC 1.2.1.-, 1.2.1.18, 1.2.1.27), encoded by ALDH6A1. KEGG R00705; MetaNetX MNXR101665.
- NAD + Hydroxypropionic acid → Hydrogen Ion + NADH + Malonic semialdehyde in the mitochondrion. 3-Hydroxypropanoate:NAD+ Oxidoreductase (EC 1.1.1.59), no gene assigned. KEGG R01608; MetaNetX MNXR94902.
- 2 Hydrogen Ion + NADPH + Malonyl-CoA ⇌ Water + NADP + Malonyl-CoA semialdehyde in the mitochondrion. 3-Oxopropionyl Coenzyme A:NAD+ Oxidoreductase (EC 1.14.14.1), no gene assigned. KEGG R00744.
- NADP + 3-Hydroxypropionyl-CoA ⇌ Hydrogen Ion + NADPH + Malonyl-CoA semialdehyde in the mitochondrion. HMR_9804 (EC 1.1.1.-), encoded by HSD17B14 or HSD3B7 or DHRS2 or HTATIP2 or HSD17B8 or RDH10 or MDH1B or RDH12 or CBR4 or CTBP1 or RDH13 or BDH2 or HSD11B1L or SDR9C7 or SDR16C5 or HSD11B2 or SDR42E2 or SDR42E1 or WWOX or AKR1C1 or AKR1C8 or ADH5 or AKR1B10 or HSD17B11 or AKR1C4 or HSD17B8 or HSD17B8 or AKR1B15 or HSD17B8 or HSD17B8 or HSD17B8 or RDH14. KEGG R04919.
- Hydrogen Ion + Acetoacetic acid → Carbon dioxide + Acetone in the mitochondrion. "Acetoacetate Decarboxylation (Irreversible), Mitochondrial" (EC 4.1.1.4), no gene assigned. KEGG R01366; MetaNetX MNXR95442.
- NAD + Coenzyme A + Malonic semialdehyde → NADH + Carbon dioxide + Acetyl-CoA in the mitochondrion. "Methylmalonate-Semialdehyde Dehydrogenase (Malonic Semialdehyde), Mitochondrial" (EC 1.2.1.-, 1.2.1.18, 1.2.1.27), encoded by ALDH6A1. KEGG R00705; MetaNetX MNXR101665.
- Hydrogen Ion + NADH + 2-Methyl-3-Oxo-Valerate ⇌ NAD + 2-Methyl-3-Hydroxy-Valerate in the cytosol. Formation of 2-Methyl-3-Hydroxy-Valerate, no gene assigned.
- NAD + Hydroxypropionic acid → Hydrogen Ion + NADH + Malonic semialdehyde in the mitochondrion. 3-Hydroxypropanoate:NAD+ Oxidoreductase (EC 1.1.1.59), no gene assigned. KEGG R01608; MetaNetX MNXR94902.
- 2 Hydrogen Ion + NADPH + Malonyl-CoA ⇌ Water + NADP + Malonyl-CoA semialdehyde in the mitochondrion. 3-Oxopropionyl Coenzyme A:NAD+ Oxidoreductase (EC 1.14.14.1), no gene assigned. KEGG R00744.
- NADP + 3-Hydroxypropionyl-CoA ⇌ Hydrogen Ion + NADPH + Malonyl-CoA semialdehyde in the mitochondrion. HMR_9804 (EC 1.1.1.-), encoded by HSD17B14 or HSD3B7 or DHRS2 or HTATIP2 or HSD17B8 or RDH10 or MDH1B or RDH12 or CBR4 or CTBP1 or RDH13 or BDH2 or HSD11B1L or SDR9C7 or SDR16C5 or HSD11B2 or SDR42E2 or SDR42E1 or WWOX or AKR1C1 or AKR1C8 or ADH5 or AKR1B10 or HSD17B11 or AKR1C4 or HSD17B8 or HSD17B8 or AKR1B15 or HSD17B8 or HSD17B8 or HSD17B8 or RDH14. KEGG R04919.
- NAD + Coenzyme A + Malonic semialdehyde → NADH + Carbon dioxide + Acetyl-CoA in the mitochondrion. "Methylmalonate-Semialdehyde Dehydrogenase (Malonic Semialdehyde), Mitochondrial" (EC 1.2.1.-, 1.2.1.18, 1.2.1.27), encoded by ALDH6A1. KEGG R00705; MetaNetX MNXR101665.
- 2 Propionyl-CoA ⇌ Coenzyme A + 2-Methyl-3-Oxo-Valeryl Coenzyme A in the mitochondrion. Formation of 2-Methyl-3-Oxo-Valeryl Coa, encoded by ACAT1.
- Water + 2-Methyl-3-Oxo-Valeryl Coenzyme A → Hydrogen Ion + Coenzyme A + 2-Methyl-3-Oxo-Valerate in the mitochondrion. Formation of 2-Methyl-3-Oxo-Valerate, no gene assigned.
- Hydrogen Ion + NADH + 2-Methyl-3-Oxo-Valerate ⇌ NAD + 2-Methyl-3-Hydroxy-Valerate in the cytosol. Formation of 2-Methyl-3-Hydroxy-Valerate, no gene assigned.
- 2 Propionyl-CoA ⇌ Coenzyme A + 2-Methyl-3-Oxo-Valeryl Coenzyme A in the mitochondrion. Formation of 2-Methyl-3-Oxo-Valeryl Coa, encoded by ACAT1.
- Water + 2-Methyl-3-Oxo-Valeryl Coenzyme A → Hydrogen Ion + Coenzyme A + 2-Methyl-3-Oxo-Valerate in the mitochondrion. Formation of 2-Methyl-3-Oxo-Valerate, no gene assigned.
- Hydrogen Ion + NADH + 2-Methyl-3-Oxo-Valerate ⇌ NAD + 2-Methyl-3-Hydroxy-Valerate in the cytosol. Formation of 2-Methyl-3-Hydroxy-Valerate, no gene assigned.
- 2 Propionyl-CoA ⇌ Coenzyme A + 2-Methyl-3-Oxo-Valeryl Coenzyme A in the mitochondrion. Formation of 2-Methyl-3-Oxo-Valeryl Coa, encoded by ACAT1.
- Water + 2-Methyl-3-Oxo-Valeryl Coenzyme A → Hydrogen Ion + Coenzyme A + 2-Methyl-3-Oxo-Valerate in the mitochondrion. Formation of 2-Methyl-3-Oxo-Valerate, no gene assigned.
- Hydrogen Ion + NADH + 2-Methyl-3-Oxo-Valerate ⇌ NAD + 2-Methyl-3-Hydroxy-Valerate in the cytosol. Formation of 2-Methyl-3-Hydroxy-Valerate, no gene assigned.
- Adenosine triphosphate + Coenzyme A + Acetoacetic acid → Adenosine monophosphate + Pyrophosphate + Acetoacetyl-CoA in the cytosol. Acetoacetyl Coenzyme A:Acetate Coa-Transferase (EC 6.2.1.16), encoded by AACS. KEGG R01357; MetaNetX MNXR95136.
- Coenzyme A + Adenosine triphosphate + Propionic acid → Propionyl-CoA + Adenosine monophosphate + Pyrophosphate in the mitochondrion. Acetate Coenzyme A Ligase (AMP-Forming) (EC 6.2.1.17), encoded by ACSS1 or ACSS3. MetaNetX MNXR95222.
- NAD + Hydroxypropionic acid → Hydrogen Ion + NADH + Malonic semialdehyde in the mitochondrion. 3-Hydroxypropanoate:NAD+ Oxidoreductase (EC 1.1.1.59), no gene assigned. KEGG R01608; MetaNetX MNXR94902.
- NAD + Coenzyme A + Malonic semialdehyde → NADH + Carbon dioxide + Acetyl-CoA in the mitochondrion. "Methylmalonate-Semialdehyde Dehydrogenase (Malonic Semialdehyde), Mitochondrial" (EC 1.2.1.-, 1.2.1.18, 1.2.1.27), encoded by ALDH6A1. KEGG R00705; MetaNetX MNXR101665.
- NAD + Hydroxypropionic acid → Hydrogen Ion + NADH + Malonic semialdehyde in the mitochondrion. 3-Hydroxypropanoate:NAD+ Oxidoreductase (EC 1.1.1.59), no gene assigned. KEGG R01608; MetaNetX MNXR94902.
- NAD + 2-Hydroxybutyric acid ⇌ Hydrogen Ion + NADH + 2-Ketobutyric acid in the cytosol. 2-Hydroxybutyrate:NAD+ Oxidoreductase (EC 1.1.1.27), encoded by LDHAL6B or LDHC or UEVLD or (LDHB and LDHA) or LDHA or LDHAL6A or LDHB or LDHC. KEGG R01000; MetaNetX MNXR94796.
- 2 Propionyl-CoA ⇌ Coenzyme A + 2-Methyl-3-Oxo-Valeryl Coenzyme A in the mitochondrion. Formation of 2-Methyl-3-Oxo-Valeryl Coa, encoded by ACAT1.
- Water + 2-Methyl-3-Oxo-Valeryl Coenzyme A → Hydrogen Ion + Coenzyme A + 2-Methyl-3-Oxo-Valerate in the mitochondrion. Formation of 2-Methyl-3-Oxo-Valerate, no gene assigned.
- Hydrogen Ion + NADH + 2-Methyl-3-Oxo-Valerate ⇌ NAD + 2-Methyl-3-Hydroxy-Valerate in the cytosol. Formation of 2-Methyl-3-Hydroxy-Valerate, no gene assigned.
- Coenzyme A + Adenosine triphosphate + Propionic acid → Propionyl-CoA + Adenosine monophosphate + Pyrophosphate in the mitochondrion. Acetate Coenzyme A Ligase (AMP-Forming) (EC 6.2.1.17), encoded by ACSS1 or ACSS3. MetaNetX MNXR95222.
- NAD + Hydroxypropionic acid → Hydrogen Ion + NADH + Malonic semialdehyde in the mitochondrion. 3-Hydroxypropanoate:NAD+ Oxidoreductase (EC 1.1.1.59), no gene assigned. KEGG R01608; MetaNetX MNXR94902.
- NAD + Coenzyme A + Malonic semialdehyde → NADH + Carbon dioxide + Acetyl-CoA in the mitochondrion. "Methylmalonate-Semialdehyde Dehydrogenase (Malonic Semialdehyde), Mitochondrial" (EC 1.2.1.-, 1.2.1.18, 1.2.1.27), encoded by ALDH6A1. KEGG R00705; MetaNetX MNXR101665.
- NAD + Coenzyme A + Malonic semialdehyde → NADH + Carbon dioxide + Acetyl-CoA in the mitochondrion. "Methylmalonate-Semialdehyde Dehydrogenase (Malonic Semialdehyde), Mitochondrial" (EC 1.2.1.-, 1.2.1.18, 1.2.1.27), encoded by ALDH6A1. KEGG R00705; MetaNetX MNXR101665.
- Hydrogen Ion + NADH + 2-Methyl-3-Oxo-Valerate ⇌ NAD + 2-Methyl-3-Hydroxy-Valerate in the cytosol. Formation of 2-Methyl-3-Hydroxy-Valerate, no gene assigned.
- NAD + 2-Hydroxybutyric acid ⇌ Hydrogen Ion + NADH + 2-Ketobutyric acid in the cytosol. 2-Hydroxybutyrate:NAD+ Oxidoreductase (EC 1.1.1.27), encoded by LDHAL6B or LDHC or UEVLD or (LDHB and LDHA) or LDHA or LDHAL6A or LDHB or LDHC. KEGG R01000; MetaNetX MNXR94796.
- Hydrogen Ion + NADH + 2-Methyl-3-Oxo-Valerate ⇌ NAD + 2-Methyl-3-Hydroxy-Valerate in the cytosol. Formation of 2-Methyl-3-Hydroxy-Valerate, no gene assigned.
- NAD + Coenzyme A + 2-Ketobutyric acid ⇌ NADH + Carbon dioxide + Propionyl-CoA in the mitochondrion. Ec:1.2.7.2, encoded by BCKDHA and BCKDHB and DLD and DBT.
- 2 Propionyl-CoA ⇌ Coenzyme A + 2-Methyl-3-Oxo-Valeryl Coenzyme A in the mitochondrion. Formation of 2-Methyl-3-Oxo-Valeryl Coa, encoded by ACAT1.
- Water + 2-Methyl-3-Oxo-Valeryl Coenzyme A → Hydrogen Ion + Coenzyme A + 2-Methyl-3-Oxo-Valerate in the mitochondrion. Formation of 2-Methyl-3-Oxo-Valerate, no gene assigned.

Subsystem: Propanoate metabolism